A KEGG organism pathway
Organism: Corynebacterium heidelbergense (Prokaryotes > Bacteria > Actinomycetota > Corynebacterium)
Genes are placed on KEGG's reference pathway by orthology. The organism may not use every step.

[Reaction sequence 1]
(1) beta-D-Glucose 6-phosphate <=> D-Glucono-1,5-lactone 6-phosphate. beta-D-Glucose 6-phosphate + NADP+ <=> D-Glucono-1,5-lactone 6-phosphate + NADPH + H+ (R02736, EC 1.1.1.363, 1.1.1.49). Catalysed by glucose-6-phosphate 1-dehydrogenase: zwf (CHEID_05145). Alternatively: beta-D-Glucose 6-phosphate + NAD+ <=> D-Glucono-1,5-lactone 6-phosphate + NADH + H+ (R10907, EC 1.1.1.363). Catalysed by glucose-6-phosphate 1-dehydrogenase: zwf.
(2) D-Glucono-1,5-lactone 6-phosphate <=> 6-Phospho-D-gluconate. D-Glucono-1,5-lactone 6-phosphate + H2O <=> 6-Phospho-D-gluconate (R02035, EC 3.1.1.31). Catalysed by 6-phosphogluconolactonase: pgl (CHEID_05155).
(3) 6-Phospho-D-gluconate <=> D-Ribulose 5-phosphate. 6-Phospho-D-gluconate + NADP+ <=> D-Ribulose 5-phosphate + CO2 + NADPH + H+ (R01528, EC 1.1.1.44). Catalysed by 6-phosphogluconate dehydrogenase: gndA (CHEID_04730). Alternatively: 6-Phospho-D-gluconate + NAD+ <=> D-Ribulose 5-phosphate + CO2 + NADH + H+ (R10221, EC 1.1.1.343). Catalysed by 6-phosphogluconate dehydrogenase: gndA.
(4) D-Ribulose 5-phosphate <=> D-Xylulose 5-phosphate (R01529, EC 5.1.3.1). Catalysed by ribulose-phosphate 3-epimerase: rpe (CHEID_05240).
(5) From the product of step 3: D-Ribulose 5-phosphate <=> D-Ribose 5-phosphate. D-Ribose 5-phosphate <=> D-Ribulose 5-phosphate (R01056, EC 5.3.1.6). Catalysed by ribose 5-phosphate isomerase B: rpiB (CHEID_03205).
(6) D-Ribose 5-phosphate + D-Xylulose 5-phosphate <=> Sedoheptulose 7-phosphate + D-Glyceraldehyde 3-phosphate. Sedoheptulose 7-phosphate + D-Glyceraldehyde 3-phosphate <=> D-Ribose 5-phosphate + D-Xylulose 5-phosphate (R01641, EC 2.2.1.1). Catalysed by transketolase: tkt (CHEID_05135).
(7) Sedoheptulose 7-phosphate + D-Glyceraldehyde 3-phosphate <=> D-Erythrose 4-phosphate + D-Fructose 6-phosphate (R08575, EC 2.2.1.2). Catalysed by transaldolase: tal (CHEID_05140).
(8) D-Erythrose 4-phosphate + D-Xylulose 5-phosphate <=> D-Fructose 6-phosphate + D-Glyceraldehyde 3-phosphate. D-Fructose 6-phosphate + D-Glyceraldehyde 3-phosphate <=> D-Erythrose 4-phosphate + D-Xylulose 5-phosphate (R01067, EC 2.2.1.1). Catalysed by transketolase: tkt.
(9) D-Fructose 6-phosphate <=> alpha-D-Glucose 6-phosphate. alpha-D-Glucose 6-phosphate <=> D-Fructose 6-phosphate (R13199, EC 5.3.1.9). Catalysed by glucose-6-phosphate isomerase: pgi (CHEID_02595).
(10) alpha-D-Glucose 6-phosphate <=> beta-D-Glucose 6-phosphate (R02739, EC 5.3.1.9). Catalysed by glucose-6-phosphate isomerase: pgi.

[Reaction sequence 2]
(1) Acetyl-CoA <=> Acetyl phosphate. Acetyl-CoA + Orthophosphate <=> CoA + Acetyl phosphate (R00230, EC 2.3.1.8). Catalysed by phosphate acetyltransferase: pta (CHEID_01330).
(2) Acetyl phosphate <=> Acetate. ATP + Acetate <=> ADP + Acetyl phosphate (R00315, EC 2.7.2.1). Catalysed by acetate kinase: ackA (CHEID_01335).

[Reaction sequence 3]
(1) Phosphoenolpyruvate + CO2 <=> Oxaloacetate. Orthophosphate + Oxaloacetate <=> H2O + Phosphoenolpyruvate + CO2 (R00345, EC 4.1.1.31). Catalysed by phosphoenolpyruvate carboxylase: ppc (CHEID_05175).
(2) Oxaloacetate <=> (S)-Malate. (S)-Malate + NAD+ <=> Oxaloacetate + NADH + H+ (R00342, EC 1.1.1.37). Catalysed by malate dehydrogenase: mdh (CHEID_03265).

[Reaction sequence 4 (genes listed for only part of it)]
(1) CO2 + D-Ribulose 1,5-bisphosphate <=> 3-Phospho-D-glycerate. Reaction R00024. No gene is listed for this step.
(2) 3-Phospho-D-glycerate <=> 3-Phospho-D-glyceroyl phosphate. ATP + 3-Phospho-D-glycerate <=> ADP + 3-Phospho-D-glyceroyl phosphate (R01512, EC 2.7.2.3). Catalysed by phosphoglycerate kinase: pgk (CHEID_05185).
(3) 3-Phospho-D-glyceroyl phosphate <=> D-Glyceraldehyde 3-phosphate. D-Glyceraldehyde 3-phosphate + Orthophosphate + NAD+ <=> 3-Phospho-D-glyceroyl phosphate + NADH + H+ (R01061, EC 1.2.1.12). Catalysed by glyceraldehyde 3-phosphate dehydrogenase (phosphorylating): gap (CHEID_05190).
(4) D-Glyceraldehyde 3-phosphate <=> Glycerone phosphate (R01015, EC 5.3.1.1). Catalysed by triosephosphate isomerase (TIM): tpiA (CHEID_05180).
(5) D-Glyceraldehyde 3-phosphate + Glycerone phosphate <=> D-Fructose 1,6-bisphosphate. D-Fructose 1,6-bisphosphate <=> Glycerone phosphate + D-Glyceraldehyde 3-phosphate (R01068, EC 4.1.2.13). Catalysed by fructose-bisphosphate aldolase, class II: fba (CHEID_01130).
(6) D-Fructose 1,6-bisphosphate <=> D-Fructose 6-phosphate. D-Fructose 1,6-bisphosphate + H2O <=> D-Fructose 6-phosphate + Orthophosphate (R00762, EC 3.1.3.11). Catalysed by fructose-1,6-bisphosphatase II: glpX (CHEID_07570).
(7) D-Fructose 6-phosphate + D-Glyceraldehyde 3-phosphate <=> D-Erythrose 4-phosphate + D-Xylulose 5-phosphate. Reaction R01067 (tkt), as in step 8 of reaction sequence 1.
(8) D-Erythrose 4-phosphate + Glycerone phosphate <=> Sedoheptulose 1,7-bisphosphate. Sedoheptulose 1,7-bisphosphate <=> Glycerone phosphate + D-Erythrose 4-phosphate (R01829, EC 4.1.2.13). Catalysed by fructose-bisphosphate aldolase, class II: fba.
(9) From the product of step 7: D-Erythrose 4-phosphate + D-Fructose 6-phosphate <=> Sedoheptulose 7-phosphate + D-Glyceraldehyde 3-phosphate. Reaction R08575 (tal), as in step 7 of reaction sequence 1.
(10) From the product of step 8: Sedoheptulose 1,7-bisphosphate <=> Sedoheptulose 7-phosphate. Reaction R01845. No gene is listed for this step.
(11) Sedoheptulose 7-phosphate + D-Glyceraldehyde 3-phosphate <=> D-Ribose 5-phosphate + D-Xylulose 5-phosphate. Reaction R01641 (tkt), as in step 6 of reaction sequence 1.
(12) D-Ribose 5-phosphate <=> D-Ribulose 5-phosphate. Reaction R01056 (rpiB), as in step 5 of reaction sequence 1.
(13) From the product of step 11: D-Xylulose 5-phosphate <=> D-Ribulose 5-phosphate. Reaction R01529 (rpe), as in step 4 of reaction sequence 1.
(14) D-Ribulose 5-phosphate <=> D-Ribulose 1,5-bisphosphate. Reaction R01523. No gene is listed for this step.

[Reaction sequence 5 (genes listed for only part of it)]
(1) Oxaloacetate + Propanoyl-CoA <=> 2-Methylcitrate. Reaction R00931. No gene is listed for this step.
(2) 2-Methylcitrate <=> 2-Methyl-trans-aconitate. Reaction R11263. No gene is listed for this step.
(3) 2-Methyl-trans-aconitate <=> (Z)-But-2-ene-1,2,3-tricarboxylate. Reaction R11264. No gene is listed for this step.
(4) (Z)-But-2-ene-1,2,3-tricarboxylate <=> (2S,3R)-3-Hydroxybutane-1,2,3-tricarboxylate. (2S,3R)-3-Hydroxybutane-1,2,3-tricarboxylate <=> (Z)-But-2-ene-1,2,3-tricarboxylate + H2O (R04425, EC 4.2.1.99). Catalysed by aconitate hydratase A / 2-methylisocitrate dehydratase: acn (CHEID_05035).
(5) (2S,3R)-3-Hydroxybutane-1,2,3-tricarboxylate <=> Succinate. (2S,3R)-3-Hydroxybutane-1,2,3-tricarboxylate <=> Pyruvate + Succinate (R00409, EC 4.1.3.30). Catalysed by isocitrate/methylisocitrate lyase: aceA (CHEID_09575).
(6) Succinate <=> Fumarate. Quinone + Succinate <=> Hydroquinone + Fumarate (R02164, EC 1.3.5.1). Catalysed by succinate dehydrogenase flavoprotein subunit: frdA (CHEID_09490); succinate dehydrogenase iron-sulfur subunit: frdB (CHEID_09485); succinate dehydrogenase cytochrome b subunit: CHEID_09495.
(7) Fumarate <=> (S)-Malate. (S)-Malate <=> Fumarate + H2O (R01082, EC 4.2.1.2). Catalysed by fumarate hydratase, class II: fumC (CHEID_07575).
(8) (S)-Malate <=> Oxaloacetate. Reaction R00342 (mdh), as in step 2 of reaction sequence 3. Alternatively: (S)-Malate + Quinone <=> Oxaloacetate + Hydroquinone (R00361, EC 1.1.5.4). Catalysed by malate dehydrogenase (quinone): mqo (CHEID_06020).

[Reaction sequence 6 (genes listed for only part of it)]
(1) Sulfate <=> Adenylyl sulfate. ATP + Sulfate <=> Diphosphate + Adenylyl sulfate (R00529, EC 2.7.7.4). Catalysed by sulfate adenylyltransferase subunit 1: cysNC (CHEID_01315); sulfate adenylyltransferase subunit 2: cysD (CHEID_01310).
(2) Adenylyl sulfate <=> 3'-Phosphoadenylyl sulfate. Reaction R00509. No gene is listed for this step.
(3) 3'-Phosphoadenylyl sulfate <=> Sulfite. Thioredoxin + 3'-Phosphoadenylyl sulfate <=> Thioredoxin disulfide + Sulfite + Adenosine 3',5'-bisphosphate (R02021, EC 1.8.4.8). Catalysed by phosphoadenosine phosphosulfate reductase: cysH (CHEID_01305).
(4) Sulfite <=> Hydrogen sulfide. Hydrogen sulfide + 6 Oxidized ferredoxin + 3 H2O <=> Sulfite + 6 Reduced ferredoxin + 6 H+ (R00859, EC 1.8.7.1). Catalysed by sulfite reductase (ferredoxin): sir (CHEID_01275).

[Further reactions]
* Acetyl-CoA <=> Malonyl-CoA. ATP + Acetyl-CoA + HCO3- <=> ADP + Orthophosphate + Malonyl-CoA (R00742, EC 6.4.1.2). Catalysed by acetyl-CoA/propionyl-CoA/long-chain acyl-CoA carboxylase, biotin carboxylase, biotin carboxyl carrier protein: accC (CHEID_08500).
* 3-Hydroxypropionyl-CoA <=> Propenoyl-CoA. 3-Hydroxypropionyl-CoA <=> Propenoyl-CoA + H2O (R03045, EC 4.2.1.17). Catalysed by enoyl-CoA hydratase: echA1 (CHEID_02005); 3-hydroxyacyl-CoA dehydrogenase / enoyl-CoA hydratase / 3-hydroxybutyryl-CoA epimerase: fadJ (CHEID_00850).
* Propanoyl-CoA <=> (S)-Methylmalonyl-CoA. ATP + Propanoyl-CoA + HCO3- <=> ADP + Orthophosphate + (S)-Methylmalonyl-CoA (R01859, EC 6.4.1.3). Catalysed by acetyl-CoA/propionyl-CoA/long-chain acyl-CoA carboxylase, biotin carboxylase, biotin carboxyl carrier protein: accC; propionyl-CoA/long-chain acyl-CoA carboxylase carboxyl transferase subunit: accD2 (CHEID_08475).
* Crotonoyl-CoA <=> (S)-3-Hydroxybutanoyl-CoA. (S)-3-Hydroxybutanoyl-CoA <=> Crotonoyl-CoA + H2O (R03026, EC 4.2.1.17). Catalysed by enoyl-CoA hydratase: echA1; 3-hydroxyacyl-CoA dehydrogenase / enoyl-CoA hydratase / 3-hydroxybutyryl-CoA epimerase: fadJ.
* (S)-3-Hydroxybutanoyl-CoA <=> Acetoacetyl-CoA. (S)-3-Hydroxybutanoyl-CoA + NAD+ <=> Acetoacetyl-CoA + NADH + H+ (R01975, EC 1.1.1.35). Catalysed by 3-hydroxyacyl-CoA dehydrogenase / enoyl-CoA hydratase / 3-hydroxybutyryl-CoA epimerase: fadJ.
* Acetoacetyl-CoA <=> Acetyl-CoA. 2 Acetyl-CoA <=> CoA + Acetoacetyl-CoA (R00238, EC 2.3.1.9). Catalysed by acetyl-CoA C-acetyltransferase: fadA (CHEID_00855), fadI (CHEID_04425), CHEID_08070.
* 2-Oxoglutarate <=> Isocitrate. Isocitrate + NADP+ <=> 2-Oxoglutarate + CO2 + NADPH + H+ (R00267, EC 1.1.1.42). Catalysed by isocitrate dehydrogenase: icd (CHEID_08615).
* Isocitrate <=> cis-Aconitate. Isocitrate <=> cis-Aconitate + H2O (R01900, EC 4.2.1.3). Catalysed by aconitate hydratase A / 2-methylisocitrate dehydratase: acn.
* cis-Aconitate <=> Citrate. Citrate <=> cis-Aconitate + H2O (R01325, EC 4.2.1.3). Catalysed by aconitate hydratase A / 2-methylisocitrate dehydratase: acn.
* Oxaloacetate + Acetyl-CoA <=> Citrate. Citrate + CoA <=> Acetyl-CoA + H2O + Oxaloacetate (R00351, EC 2.3.3.1). Catalysed by citrate synthase: gltA2 (CHEID_02165).
* Isocitrate <=> Oxalosuccinate. Isocitrate + NADP+ <=> Oxalosuccinate + NADPH + H+ (R01899, EC 1.1.1.42). Catalysed by isocitrate dehydrogenase: icd.
* Oxalosuccinate <=> 2-Oxoglutarate. Oxalosuccinate <=> 2-Oxoglutarate + CO2 (R00268, EC 1.1.1.42). Catalysed by isocitrate dehydrogenase: icd.
* 2-Oxoglutarate <=> L-Glutamate. L-Glutamate + NADP+ + H2O <=> 2-Oxoglutarate + Ammonia + NADPH + H+ (R00248, EC 1.4.1.13, 1.4.1.4). Catalysed by glutamate dehydrogenase (NADP+): gdhA (CHEID_06200); glutamate synthase (NADPH) large chain: gltB1 (CHEID_00430); glutamate synthase (NADPH) small chain: gltB2 (CHEID_00435).
* 5-Aminopentanoate <=> 5-Oxopentanoate. 5-Aminopentanoate + 2-Oxoglutarate <=> 5-Oxopentanoate + L-Glutamate (R02274, EC 2.6.1.48). Catalysed by 4-aminobutyrate aminotransferase / (S)-3-amino-2-methylpropionate transaminase / 5-aminovalerate transaminase: gabT (CHEID_06285).
* 5-Oxopentanoate <=> Glutarate. 5-Oxopentanoate + NAD+ + H2O <=> Glutarate + NADH + H+ (R02401, EC 1.2.1.20). Catalysed by succinate-semialdehyde dehydrogenase / glutarate-semialdehyde dehydrogenase: gabD1 (CHEID_00245), davD (CHEID_02600), gabD2 (CHEID_06295), gabD3 (CHEID_07710).
* Glycine <=> L-Serine. 5,10-Methylenetetrahydrofolate + Glycine + H2O <=> Tetrahydrofolate + L-Serine (R00945, EC 2.1.2.1). Catalysed by glycine hydroxymethyltransferase: glyA1 (CHEID_07655).
* 2-Phospho-D-glycerate <=> Phosphoenolpyruvate. 2-Phospho-D-glycerate <=> Phosphoenolpyruvate + H2O (R00658, EC 4.2.1.11). Catalysed by enolase 1/2/3: eno (CHEID_07745).
* 5-Carboxy-2-pentenoyl-CoA <=> (3S)-3-Hydroxyadipyl-CoA. 5-Carboxy-2-pentenoyl-CoA + H2O <=> (3S)-3-Hydroxyadipyl-CoA (R06942, EC 4.2.1.17). Catalysed by enoyl-CoA hydratase: echA1; 3-hydroxyacyl-CoA dehydrogenase / enoyl-CoA hydratase / 3-hydroxybutyryl-CoA epimerase: fadJ.
* (3S)-3-Hydroxyadipyl-CoA <=> 3-Oxoadipyl-CoA. (3S)-3-Hydroxyadipyl-CoA + NAD+ <=> 3-Oxoadipyl-CoA + NADH + H+ (R06941, EC 1.1.1.157, 1.1.1.35). Catalysed by 3-hydroxybutyryl-CoA dehydrogenase: fadB2 (CHEID_03435); 3-hydroxyacyl-CoA dehydrogenase / enoyl-CoA hydratase / 3-hydroxybutyryl-CoA epimerase: fadJ.
* Formate + Tetrahydrofolate <=> 10-Formyltetrahydrofolate. Tetrahydrofolate + Formate + ATP <=> ADP + Orthophosphate + 10-Formyltetrahydrofolate (R00943, EC 6.3.4.3). Catalysed by formate--tetrahydrofolate ligase: fhs (CHEID_04655).
* 10-Formyltetrahydrofolate <=> 5,10-Methenyltetrahydrofolate. 5,10-Methenyltetrahydrofolate + H2O <=> 10-Formyltetrahydrofolate + H+ (R01655, EC 3.5.4.9). Catalysed by methylenetetrahydrofolate dehydrogenase (NADP+) / methenyltetrahydrofolate cyclohydrolase: folD (CHEID_08635).
* 5,10-Methenyltetrahydrofolate <=> 5,10-Methylenetetrahydrofolate. 5,10-Methylenetetrahydrofolate + NADP+ <=> 5,10-Methenyltetrahydrofolate + NADPH (R01220, EC 1.5.1.5). Catalysed by methylenetetrahydrofolate dehydrogenase (NADP+) / methenyltetrahydrofolate cyclohydrolase: folD.
* 5,10-Methylenetetrahydrofolate <=> 5-Methyltetrahydrofolate. 5-Methyltetrahydrofolate + NAD+ <=> 5,10-Methylenetetrahydrofolate + NADH + H+ (R07168, EC 1.5.1.54). Catalysed by methylenetetrahydrofolate reductase (NADH): metF (CHEID_04030).
* (2R)-3-Sulfolactate <=> 3-Sulfopyruvate. (2R)-3-Sulfolactate + NAD+ <=> 3-Sulfopyruvate + NADH + H+ (R07136, EC 1.1.1.37). Catalysed by malate dehydrogenase: mdh.
* L-Aspartate <=> 4-Phospho-L-aspartate. ATP + L-Aspartate <=> ADP + 4-Phospho-L-aspartate (R00480, EC 2.7.2.4). Catalysed by aspartate kinase: lysC (CHEID_09900).
* 4-Phospho-L-aspartate <=> L-Aspartate 4-semialdehyde. L-Aspartate 4-semialdehyde + Orthophosphate + NADP+ <=> 4-Phospho-L-aspartate + NADPH + H+ (R02291, EC 1.2.1.11). Catalysed by aspartate-semialdehyde dehydrogenase: asd (CHEID_09895).
* D-Fructose 6-phosphate <=> D-Fructose 1,6-bisphosphate. ATP + D-Fructose 6-phosphate <=> ADP + D-Fructose 1,6-bisphosphate (R00756, EC 2.7.1.11). Catalysed by ATP-dependent phosphofructokinase / diphosphate-dependent phosphofructokinase: pfkA (CHEID_06640).
* Acetaldehyde <=> Acetate. Acetaldehyde + NADP+ + H2O <=> Acetate + NADPH + H+ (R00711, EC 1.2.1.-). Catalysed by aldehyde dehydrogenase: thcA (CHEID_01045).
* Succinate <=> Succinyl-CoA. Succinyl-CoA + Acetate <=> Acetyl-CoA + Succinate (R10343, EC 2.8.3.18). Catalysed by succinyl-CoA:acetate CoA-transferase: cat1 (CHEID_01950).
* (S)-Malate <=> Glyoxylate. (S)-Malate + CoA <=> Acetyl-CoA + H2O + Glyoxylate (R00472, EC 2.3.3.9). Catalysed by malate synthase: glcB (CHEID_09570).
* Pyruvate <=> Phosphoenolpyruvate. ATP + Pyruvate <=> ADP + Phosphoenolpyruvate (R00200, EC 2.7.1.40). Catalysed by pyruvate kinase: pyk (CHEID_04350).
* Pyruvate <=> Acetyl-CoA. Pyruvate + CoA + NAD+ <=> Acetyl-CoA + CO2 + NADH + H+ (R00209, EC 1.2.1.104). Catalysed by pyruvate dehydrogenase E1 component: aceE (CHEID_03745); dihydrolipoyl dehydrogenase: lpd (CHEID_09615); pyruvate dehydrogenase E2 component (dihydrolipoyllysine-residue acetyltransferase): aceF (CHEID_03880).
* Succinate semialdehyde <=> Succinate. Succinate semialdehyde + NAD+ + H2O <=> Succinate + NADH + H+ (R00713, EC 1.2.1.16). Catalysed by succinate-semialdehyde dehydrogenase / glutarate-semialdehyde dehydrogenase: gabD1, davD, gabD2, gabD3.
* Succinate semialdehyde <=> Succinate. Succinate semialdehyde + NADP+ + H2O <=> Succinate + NADPH + H+ (R00714, EC 1.2.1.16, 1.2.1.79). Catalysed by succinate-semialdehyde dehydrogenase / glutarate-semialdehyde dehydrogenase: gabD1, davD, gabD2, gabD3.
* (S)-3-Hydroxybutanoyl-CoA <=> Acetoacetyl-CoA. (S)-3-Hydroxybutanoyl-CoA + NADP+ <=> Acetoacetyl-CoA + NADPH + H+ (R01976, EC 1.1.1.157). Catalysed by 3-hydroxybutyryl-CoA dehydrogenase: fadB2.
* Oxaloacetate <=> Phosphoenolpyruvate. GTP + Oxaloacetate <=> GDP + Phosphoenolpyruvate + CO2 (R00431, EC 4.1.1.32). Catalysed by phosphoenolpyruvate carboxykinase (GTP): pckG (CHEID_00795).
* Oxaloacetate <=> Phosphoenolpyruvate. ITP + Oxaloacetate <=> IDP + Phosphoenolpyruvate + CO2 (R00726, EC 4.1.1.32). Catalysed by phosphoenolpyruvate carboxykinase (GTP): pckG.
* L-Glutamate <=> L-Glutamine. 2 L-Glutamate + NADP+ <=> L-Glutamine + 2-Oxoglutarate + NADPH + H+ (R00114, EC 1.4.1.13). Catalysed by glutamate synthase (NADPH) large chain: gltB1; glutamate synthase (NADPH) small chain: gltB2.
* 2-Oxoglutarate <=> Succinyl-CoA. 2-Oxoglutarate + CoA + NAD+ <=> Succinyl-CoA + CO2 + NADH + H+ (R08549, EC 1.2.1.105). Catalysed by dihydrolipoyl dehydrogenase: lpd; multifunctional 2-oxoglutarate metabolism enzyme: odhA (CHEID_06985).
* 4-Aminobutanoate <=> Succinate semialdehyde. 4-Aminobutanoate + 2-Oxoglutarate <=> Succinate semialdehyde + L-Glutamate (R01648, EC 2.6.1.19). Catalysed by 4-aminobutyrate aminotransferase / (S)-3-amino-2-methylpropionate transaminase / 5-aminovalerate transaminase: gabT.
* L-Glutamate <=> L-Glutamyl-tRNA(Glu). tRNA(Glu) + L-Glutamate + ATP <=> L-Glutamyl-tRNA(Glu) + Diphosphate + AMP (R05578, EC 6.1.1.17). Catalysed by glutamyl-tRNA synthetase: gltX1 (CHEID_06480), gltX2 (CHEID_10065).
* L-Glutamyl-tRNA(Glu) <=> (S)-4-Amino-5-oxopentanoate. L-Glutamyl-tRNA(Glu) + NADPH + H+ <=> (S)-4-Amino-5-oxopentanoate + tRNA(Glu) + NADP+ (R04109, EC 1.2.1.70). Catalysed by glutamyl-tRNA reductase: hemA (CHEID_09355).
* (S)-4-Amino-5-oxopentanoate <=> 5-Aminolevulinate. 5-Aminolevulinate <=> (S)-4-Amino-5-oxopentanoate (R02272, EC 5.4.3.8). Catalysed by glutamate-1-semialdehyde 2,1-aminomutase: hemL2 (CHEID_09320).
* 5-Aminolevulinate <=> Porphobilinogen. 2 5-Aminolevulinate <=> Porphobilinogen + 2 H2O (R00036, EC 4.2.1.24). Catalysed by porphobilinogen synthase: hemB (CHEID_09340).
* Porphobilinogen <=> Hydroxymethylbilane. 4 Porphobilinogen + H2O <=> Hydroxymethylbilane + 4 Ammonia (R00084, EC 2.5.1.61). Catalysed by hydroxymethylbilane synthase: hemC (CHEID_09350).
* Hydroxymethylbilane <=> Uroporphyrinogen III. Hydroxymethylbilane <=> Uroporphyrinogen III + H2O (R03165, EC 4.2.1.75). Catalysed by uroporphyrinogen III methyltransferase / synthase: nasF (CHEID_09345).
* Uroporphyrinogen III <=> Precorrin 2. 2 S-Adenosyl-L-methionine + Uroporphyrinogen III <=> 2 S-Adenosyl-L-homocysteine + Precorrin 2 (R03194, EC 2.1.1.107). Catalysed by uroporphyrin-III C-methyltransferase: sumT (CHEID_06015); uroporphyrinogen III methyltransferase / synthase: nasF.
* Isocitrate <=> Glyoxylate. Isocitrate <=> Succinate + Glyoxylate (R00479, EC 4.1.3.1). Catalysed by isocitrate/methylisocitrate lyase: aceA.
* 3-Phospho-D-glycerate <=> 3-Phosphonooxypyruvate. 3-Phospho-D-glycerate + NAD+ <=> 3-Phosphonooxypyruvate + NADH + H+ (R01513, EC 1.1.1.95). Catalysed by D-3-phosphoglycerate dehydrogenase / 2-oxoglutarate reductase: serA (CHEID_06555).
* D-Fructose 6-phosphate <=> D-Fructose 1,6-bisphosphate. Diphosphate + D-Fructose 6-phosphate <=> Orthophosphate + D-Fructose 1,6-bisphosphate (R00764, EC 2.7.1.90). Catalysed by ATP-dependent phosphofructokinase / diphosphate-dependent phosphofructokinase: pfkA.
* D-Ribose 5-phosphate <=> 5-Phospho-alpha-D-ribose 1-diphosphate. ATP + D-Ribose 5-phosphate <=> AMP + 5-Phospho-alpha-D-ribose 1-diphosphate (R01049, EC 2.7.6.1). Catalysed by ribose-phosphate pyrophosphokinase: prs (CHEID_07795).
* L-Serine <=> O-Acetyl-L-serine. L-Serine + Acetyl-CoA <=> O-Acetyl-L-serine + CoA (R00586, EC 2.3.1.30). Catalysed by serine O-acetyltransferase: cysE (CHEID_01995).
* Hydrogen sulfide + O-Acetyl-L-serine <=> Acetate + L-Cysteine. O-Acetyl-L-serine + Hydrogen sulfide <=> L-Cysteine + Acetate (R00897, EC 2.5.1.47). Catalysed by cysteine synthase: cysK (CHEID_02000).
* L-Serine <=> 5,10-Methylenetetrahydromethanopterin. L-Serine + 5,6,7,8-Tetrahydromethanopterin <=> 5,10-Methylenetetrahydromethanopterin + Glycine + H2O (R09099, EC 2.1.2.1). Catalysed by glycine hydroxymethyltransferase: glyA1.
* 2-Phospho-D-glycerate <=> 3-Phospho-D-glycerate (R01518, EC 5.4.2.11). Catalysed by 2,3-bisphosphoglycerate-dependent phosphoglycerate mutase: gpmA (CHEID_09410).
* alpha-D-Glucose 6-phosphate <=> beta-D-Fructose 6-phosphate (R02740, EC 5.3.1.9). Catalysed by glucose-6-phosphate isomerase: pgi.
* 3-Fumarylpyruvate <=> Fumarate + Pyruvate. 3-Fumarylpyruvate + H2O <=> Fumarate + Pyruvate (R01085, EC 3.7.1.5). Catalysed by acylpyruvate hydrolase: CHEID_01695.
* D-Gluconic acid <=> 6-Phospho-D-gluconate. ATP + D-Gluconic acid <=> ADP + 6-Phospho-D-gluconate (R01737, EC 2.7.1.12). Catalysed by gluconokinase: gntK1 (CHEID_01935), gntK2 (CHEID_02795).
* L-Aspartate 4-semialdehyde <=> (2S,4S)-4-Hydroxy-2,3,4,5-tetrahydrodipicolinate. L-Aspartate 4-semialdehyde + Pyruvate <=> (2S,4S)-4-Hydroxy-2,3,4,5-tetrahydrodipicolinate + H2O (R10147, EC 4.3.3.7). Catalysed by 4-hydroxy-tetrahydrodipicolinate synthase: dapA (CHEID_05855).
* L-2,4-Diaminobutanoate <=> 1,3-Diaminopropane. L-2,4-Diaminobutanoate <=> 1,3-Diaminopropane + CO2 (R07650, EC 4.1.1.86). Catalysed by L-2,4-diaminobutyrate decarboxylase: ddc (CHEID_08995).
* 3-Hydroxypimeloyl-CoA <=> 3-Oxopimeloyl-CoA. 3-Hydroxypimeloyl-CoA + NAD+ <=> 3-Oxopimeloyl-CoA + NADH + H+ (R05305, EC 1.1.1.35). Catalysed by 3-hydroxyacyl-CoA dehydrogenase / enoyl-CoA hydratase / 3-hydroxybutyryl-CoA epimerase: fadJ.
* 5-Hydroxyisourate <=> 5-Hydroxy-2-oxo-4-ureido-2,5-dihydro-1H-imidazole-5-carboxylate. 5-Hydroxyisourate + H2O <=> 5-Hydroxy-2-oxo-4-ureido-2,5-dihydro-1H-imidazole-5-carboxylate (R06601, EC 3.5.2.17). Catalysed by 5-hydroxyisourate hydrolase: hiuH (CHEID_09510).
* 5-Hydroxy-2-oxo-4-ureido-2,5-dihydro-1H-imidazole-5-carboxylate <=> (S)-Allantoin. 5-Hydroxy-2-oxo-4-ureido-2,5-dihydro-1H-imidazole-5-carboxylate <=> (S)-Allantoin + CO2 (R06604, EC 4.1.1.97). Catalysed by 2-oxo-4-hydroxy-4-carboxy-5-ureidoimidazoline decarboxylase: CHEID_09505.
* (S)-Allantoin <=> Allantoate. (S)-Allantoin + H2O <=> Allantoate (R02425, EC 3.5.2.5). Catalysed by allantoinase: allB (CHEID_09555).
* Allantoate <=> (S)-Ureidoglycolate + Urea. Allantoate + H2O <=> (S)-Ureidoglycolate + Urea (R02422, EC 3.5.3.4). Catalysed by allantoicase: alc (CHEID_09550).
* Urea <=> HCO3- + Ammonia. Urea + 2 H2O <=> HCO3- + 2 Ammonia (R13420, EC 3.5.1.5). Catalysed by urease subunit alpha: ureC (CHEID_05990); urease subunit beta: ureB (CHEID_05995); urease subunit gamma: ureA (CHEID_06005).
* Ammonia <=> L-Glutamine. ATP + L-Glutamate + Ammonia <=> ADP + Orthophosphate + L-Glutamine (R00253, EC 6.3.1.2). Catalysed by glutamine synthetase: glnA1 (CHEID_03815), glnA2 (CHEID_03840).
* (S)-Allantoin <=> (R)(-)-Allantoin (R03925, EC 5.1.99.3). Catalysed by allantoin racemase: CHEID_09540.
* Urate <=> 5-Hydroxyisourate. Urate + NADH + H+ + Oxygen <=> 5-Hydroxyisourate + NAD+ + H2O (R09514, EC 1.14.13.113). Catalysed by FAD-dependent urate hydroxylase: CHEID_09535.
* 3'-Phosphoadenylyl sulfate <=> Adenylyl sulfate. 3'-Phosphoadenylyl sulfate + H2O <=> Adenylyl sulfate + Orthophosphate (R00508, EC 3.1.3.7). Catalysed by 3'(2'), 5'-bisphosphate nucleotidase: cysQ (CHEID_02580).
* O-Succinyl-L-homoserine + Hydrogen sulfide <=> L-Homocysteine + Succinate (R01288, EC 2.5.1.48). Catalysed by cystathionine gamma-synthase: metB (CHEID_00335).
* Thiosulfate <=> Sulfite. Thiosulfate + Cyanide ion <=> Sulfite + Thiocyanate (R01931, EC 2.8.1.1). Catalysed by thiosulfate/3-mercaptopyruvate sulfurtransferase: sseA1 (CHEID_01075), sseA2 (CHEID_08495).
* D-Glucose 1-phosphate <=> UDP-glucose. UTP + D-Glucose 1-phosphate <=> Diphosphate + UDP-glucose (R00289, EC 2.7.7.9). Catalysed by UTP--glucose-1-phosphate uridylyltransferase: gtaB (CHEID_07985).
* UDP-glucose <=> UDP-glucuronate. UDP-glucose + H2O + 2 NAD+ <=> UDP-glucuronate + 2 NADH + 2 H+ (R00286, EC 1.1.1.22). Catalysed by UDPglucose 6-dehydrogenase: ywqF (CHEID_00955).
* O-Phospho-L-serine <=> L-Serine. O-Phospho-L-serine + H2O <=> L-Serine + Orthophosphate (R00582, EC 3.1.3.3). Catalysed by phosphoserine phosphatase: serB1 (CHEID_02830).
* Ethanol <=> Acetaldehyde. Ethanol + NADP+ <=> Acetaldehyde + NADPH + H+ (R00746, EC 1.1.1.2). Catalysed by alcohol dehydrogenase (NADP+): adhC2 (CHEID_10295).
* D-Fructose 1-phosphate <=> Glycerone phosphate. D-Fructose 1-phosphate <=> Glycerone phosphate + D-Glyceraldehyde (R02568, EC 4.1.2.13). Catalysed by fructose-bisphosphate aldolase, class II: fba.
* alpha-D-Glucose <=> beta-D-Glucose (R01602, EC 5.1.3.3). Catalysed by aldose 1-epimerase: CHEID_09960.
* beta-D-Glucose <=> beta-D-Glucose 6-phosphate. ATP + beta-D-Glucose <=> ADP + beta-D-Glucose 6-phosphate (R01600, EC 2.7.1.2). Catalysed by glucokinase: glkA (CHEID_03975).
* beta-D-Glucose <=> beta-D-Glucose 6-phosphate. Polyphosphate + beta-D-Glucose <=> Polyphosphate + beta-D-Glucose 6-phosphate (R02187, EC 2.7.1.63). Catalysed by polyphosphate glucokinase: ppgK (CHEID_05650).
* alpha-D-Glucose <=> alpha-D-Glucose 6-phosphate. ATP + alpha-D-Glucose <=> ADP + alpha-D-Glucose 6-phosphate (R01786, EC 2.7.1.2). Catalysed by glucokinase: glkA.
* alpha-D-Glucose <=> alpha-D-Glucose 6-phosphate. Polyphosphate + alpha-D-Glucose <=> Polyphosphate + alpha-D-Glucose 6-phosphate (R02189, EC 2.7.1.63). Catalysed by polyphosphate glucokinase: ppgK.
* D-Glucose 1-phosphate <=> alpha-D-Glucose 6-phosphate (R00959, EC 5.4.2.2). Catalysed by phosphoglucomutase: pgm (CHEID_02675).
* Benzoyl phosphate <=> Benzoate. Benzoyl phosphate + H2O <=> Benzoate + Orthophosphate (R01421, EC 3.6.1.7). Catalysed by acylphosphatase: acyP (CHEID_06250).
* Cholesterol <=> Cholest-4-en-3-one. Cholesterol + Oxygen <=> Cholest-4-en-3-one + Hydrogen peroxide (R01459, EC 1.1.3.6). Catalysed by cholesterol oxidase: choD (CHEID_03605).
* L-Homoserine <=> O-Phospho-L-homoserine. ATP + L-Homoserine <=> ADP + O-Phospho-L-homoserine (R01771, EC 2.7.1.39). Catalysed by homoserine kinase: thrB (CHEID_06880).
* O-Phospho-L-homoserine <=> L-Threonine. O-Phospho-L-homoserine + H2O <=> L-Threonine + Orthophosphate (R01466, EC 4.2.3.1). Catalysed by threonine synthase: thrC (CHEID_06885).
* L-Homoserine <=> L-Aspartate 4-semialdehyde. L-Homoserine + NAD+ <=> L-Aspartate 4-semialdehyde + NADH + H+ (R01773, EC 1.1.1.3). Catalysed by homoserine dehydrogenase: hom (CHEID_06890).
* L-Homoserine <=> L-Aspartate 4-semialdehyde. L-Homoserine + NADP+ <=> L-Aspartate 4-semialdehyde + NADPH + H+ (R01775, EC 1.1.1.3). Catalysed by homoserine dehydrogenase: hom.
* L-Homoserine <=> O-Succinyl-L-homoserine. Succinyl-CoA + L-Homoserine <=> CoA + O-Succinyl-L-homoserine (R01777, EC 2.3.1.46). Catalysed by homoserine O-acetyltransferase/O-succinyltransferase: metX (CHEID_08625).
* (S)-Lactate <=> Pyruvate. (S)-Lactate + NAD+ <=> Pyruvate + NADH + H+ (R00703, EC 1.1.1.27). Catalysed by L-lactate dehydrogenase: ldhA (CHEID_00565).
* N-Succinyl-LL-2,6-diaminoheptanedioate <=> LL-2,6-Diaminoheptanedioate. N-Succinyl-LL-2,6-diaminoheptanedioate + H2O <=> Succinate + LL-2,6-Diaminoheptanedioate (R02734, EC 3.5.1.18). Catalysed by succinyl-diaminopimelate desuccinylase: dapE (CHEID_07070).
* LL-2,6-Diaminoheptanedioate <=> meso-2,6-Diaminoheptanedioate (R02735, EC 5.1.1.7). Catalysed by diaminopimelate epimerase: dapF (CHEID_05755).
* meso-2,6-Diaminoheptanedioate <=> L-Lysine. meso-2,6-Diaminoheptanedioate <=> L-Lysine + CO2 (R00451, EC 4.1.1.20). Catalysed by diaminopimelate decarboxylase: lysA2 (CHEID_06895).
* D-Allose 6-phosphate <=> D-Allulose 6-phosphate (R09030, EC 5.3.1.6). Catalysed by ribose 5-phosphate isomerase B: rpiB.
* (2E)-5-Methylhexa-2,4-dienoyl-CoA <=> 3-Hydroxy-5-methylhex-4-enoyl-CoA. (2E)-5-Methylhexa-2,4-dienoyl-CoA + H2O <=> 3-Hydroxy-5-methylhex-4-enoyl-CoA (R08093, EC 4.2.1.17). Catalysed by enoyl-CoA hydratase: echA1; 3-hydroxyacyl-CoA dehydrogenase / enoyl-CoA hydratase / 3-hydroxybutyryl-CoA epimerase: fadJ.
* 3-Hydroxy-5-methylhex-4-enoyl-CoA <=> 5-Methyl-3-oxo-4-hexenoyl-CoA. 3-Hydroxy-5-methylhex-4-enoyl-CoA + NAD+ <=> 5-Methyl-3-oxo-4-hexenoyl-CoA + NADH + H+ (R08094, EC 1.1.1.35). Catalysed by 3-hydroxyacyl-CoA dehydrogenase / enoyl-CoA hydratase / 3-hydroxybutyryl-CoA epimerase: fadJ.
* O-Phospho-L-serine <=> 3-Phosphonooxypyruvate. O-Phospho-L-serine + 2-Oxoglutarate <=> 3-Phosphonooxypyruvate + L-Glutamate (R04173, EC 2.6.1.52). Catalysed by phosphoserine aminotransferase: serC (CHEID_02160).
* 2,3,4,5-Tetrahydrodipicolinate <=> (2S,4S)-4-Hydroxy-2,3,4,5-tetrahydrodipicolinate. 2,3,4,5-Tetrahydrodipicolinate + NAD+ + H2O <=> (2S,4S)-4-Hydroxy-2,3,4,5-tetrahydrodipicolinate + NADH + H+ (R04198, EC 1.17.1.8). Catalysed by 4-hydroxy-tetrahydrodipicolinate reductase: dapB (CHEID_05865).
* 2,3,4,5-Tetrahydrodipicolinate <=> (2S,4S)-4-Hydroxy-2,3,4,5-tetrahydrodipicolinate. 2,3,4,5-Tetrahydrodipicolinate + NADP+ + H2O <=> (2S,4S)-4-Hydroxy-2,3,4,5-tetrahydrodipicolinate + NADPH + H+ (R04199, EC 1.17.1.8). Catalysed by 4-hydroxy-tetrahydrodipicolinate reductase: dapB.
* 2,3,4,5-Tetrahydrodipicolinate <=> N-Succinyl-2-L-amino-6-oxoheptanedioate. Succinyl-CoA + 2,3,4,5-Tetrahydrodipicolinate + H2O <=> CoA + N-Succinyl-2-L-amino-6-oxoheptanedioate (R04365, EC 2.3.1.117). Catalysed by 2,3,4,5-tetrahydropyridine-2,6-dicarboxylate N-succinyltransferase: dapD (CHEID_07080).
* N-Succinyl-LL-2,6-diaminoheptanedioate <=> N-Succinyl-2-L-amino-6-oxoheptanedioate. N-Succinyl-LL-2,6-diaminoheptanedioate + 2-Oxoglutarate <=> N-Succinyl-2-L-amino-6-oxoheptanedioate + L-Glutamate (R04475, EC 2.6.1.17). Catalysed by acetylornithine/N-succinyldiaminopimelate aminotransferase: argD (CHEID_04520); N-succinyldiaminopimelate aminotransferase: dapC (CHEID_04410).
* Thiobenzamide <=> Thiobenzamide S-oxide. Thiobenzamide + Oxygen + NADPH + H+ <=> Thiobenzamide S-oxide + NADP+ + H2O (R07836, EC 1.14.13.-). Catalysed by monooxygenase: ethA2 (CHEID_01540).
* Thiobenzamide S-oxide <=> Thiobenzamide S,S-dioxide. Thiobenzamide S-oxide + NADPH + H+ + Oxygen <=> Thiobenzamide S,S-dioxide + NADP+ + H2O (R07837, EC 1.14.13.-). Catalysed by monooxygenase: ethA2.
* Methanesulfonic acid <=> Sulfite. Methanesulfonic acid + Reduced FMN + Oxygen <=> FMN + Sulfite + H2O + Formaldehyde (R10206, EC 1.14.14.34, 1.14.14.5). Catalysed by alkanesulfonate monooxygenase: ssuD (CHEID_00035).

This pathway is Microbial metabolism in diverse environments - Corynebacterium heidelbergense.
KEGG pathway chei01120
Class: Pathway map

[Modules complete in this genome]
* Pentose phosphate pathway (Pentose phosphate cycle) (M00004)
* Pentose phosphate pathway, oxidative phase, glucose-6P => ribulose-5P (M00006)
* Pentose phosphate pathway, non-oxidative phase, fructose-6P => ribose-5P (M00007)
* Phosphate acetyltransferase-acetate kinase pathway, acetyl-CoA => acetate (M00579)
* CAM (Crassulacean acid metabolism), dark (M00168)
